Nucleotide metabolism - Paracoccus contaminans
KEGG pathway pcon01232
Organism: Paracoccus contaminans (Prokaryotes > Bacteria > Alphaproteobacteria > Paracoccus)
Genes are placed on KEGG's reference pathway by orthology. The organism may not use every step.
Class: Pathway map

[Guanine ribonucleotide biosynthesis, IMP => GDP,GTP (module M00050, complete in this genome)]
1) IMP => Xanthosine 5'-phosphate. IMP + NAD+ + H2O <=> Xanthosine 5'-phosphate + NADH + H+ (R01130, EC 1.1.1.205). Catalysed by IMP dehydrogenase: B0A89_11800.
2) Xanthosine 5'-phosphate => GMP. ATP + Xanthosine 5'-phosphate + Ammonia <=> AMP + Diphosphate + GMP (R01230, EC 6.3.5.2). Catalysed by GMP synthase (glutamine-hydrolysing): B0A89_10630. Alternatively: ATP + Xanthosine 5'-phosphate + L-Glutamine + H2O <=> AMP + Diphosphate + GMP + L-Glutamate (R01231, EC 6.3.5.2). Catalysed by GMP synthase (glutamine-hydrolysing): B0A89_10630.
3) GMP <=> GDP. ATP + GMP <=> ADP + GDP (R00332, EC 2.7.4.8). Catalysed by guanylate kinase: B0A89_00040.
4) GDP <=> GTP. ATP + GDP <=> ADP + GTP (R00330, EC 2.7.4.6). Catalysed by nucleoside-diphosphate kinase: B0A89_07085.

[Pyrimidine ribonucleotide biosynthesis, UMP => UDP/UTP,CDP/CTP (module M00052, complete in this genome)]
1) UMP <=> UDP. ATP + UMP <=> ADP + UDP (R00158, EC 2.7.4.22). Catalysed by uridylate kinase: B0A89_10110.
2) UDP <=> UTP. ATP + UDP <=> ADP + UTP (R00156, EC 2.7.4.6). Catalysed by nucleoside-diphosphate kinase: B0A89_07085.
3) UTP => CTP. ATP + UTP + Ammonia <=> ADP + Orthophosphate + CTP (R00571, EC 6.3.4.2). Catalysed by CTP synthase: B0A89_13755. Alternatively: ATP + UTP + L-Glutamine + H2O <=> ADP + Orthophosphate + CTP + L-Glutamate (R00573, EC 6.3.4.2). Catalysed by CTP synthase: B0A89_13755.
4) CTP <=> CDP. ATP + CDP <=> ADP + CTP (R00570, EC 2.7.4.6). Catalysed by nucleoside-diphosphate kinase: B0A89_07085.

[Adenine ribonucleotide degradation, AMP => Urate (module M00958, complete in this genome)]
1) AMP => IMP. Reaction R00181. No gene is listed for this step.
2) IMP => Inosine. IMP + H2O <=> Inosine + Orthophosphate (R01126, EC 3.1.3.5). Catalysed by 5'/3'-nucleotidase: B0A89_03650; 5'-nucleotidase / UDP-sugar diphosphatase: B0A89_01440.
3) From the substrate of step 1: AMP => Adenosine. AMP + H2O <=> Adenosine + Orthophosphate (R00183, EC 3.1.3.5). Catalysed by 5'/3'-nucleotidase: B0A89_03650; 5'-nucleotidase / UDP-sugar diphosphatase: B0A89_01440.
4) Adenosine => Inosine. Adenosine + H2O <=> Inosine + Ammonia (R01560, EC 3.5.4.4). Catalysed by adenosine deaminase: B0A89_09915; purine-nucleoside/S-methyl-5'-thioadenosine phosphorylase / adenosine deaminase: B0A89_09970.
5) Inosine <=> Hypoxanthine. Inosine + Orthophosphate <=> Hypoxanthine + alpha-D-Ribose 1-phosphate (R01863, EC 2.4.2.1). Catalysed by purine-nucleoside/S-methyl-5'-thioadenosine phosphorylase / adenosine deaminase: B0A89_09970.
6) Hypoxanthine => Xanthine. Hypoxanthine + NAD+ + H2O <=> Xanthine + NADH + H+ (R01768, EC 1.17.1.4). Catalysed by xanthine dehydrogenase YagR molybdenum-binding subunit: B0A89_13570; xanthine dehydrogenase YagS FAD-binding subunit: B0A89_13575; xanthine dehydrogenase small subunit: B0A89_11505; xanthine dehydrogenase large subunit: B0A89_11500; xanthine dehydrogenase YagT iron-sulfur-binding subunit: B0A89_13580.
7) Xanthine => Urate. Xanthine + NAD+ + H2O <=> Urate + NADH + H+ (R02103, EC 1.17.1.4). Catalysed by xanthine dehydrogenase YagR molybdenum-binding subunit: B0A89_13570; xanthine dehydrogenase YagS FAD-binding subunit: B0A89_13575; xanthine dehydrogenase small subunit: B0A89_11505; xanthine dehydrogenase large subunit: B0A89_11500; xanthine dehydrogenase YagT iron-sulfur-binding subunit: B0A89_13580.

[Adenine ribonucleotide biosynthesis, IMP => ADP,ATP (module M00049, complete in this genome)]
1) IMP => N6-(1,2-Dicarboxyethyl)-AMP. GTP + IMP + L-Aspartate <=> GDP + Orthophosphate + N6-(1,2-Dicarboxyethyl)-AMP (R01135, EC 6.3.4.4). Catalysed by adenylosuccinate synthase: B0A89_01490.
2) N6-(1,2-Dicarboxyethyl)-AMP => AMP. N6-(1,2-Dicarboxyethyl)-AMP <=> Fumarate + AMP (R01083, EC 4.3.2.2). Catalysed by adenylosuccinate lyase: B0A89_02105.
3) AMP <=> ADP. ATP + AMP <=> 2 ADP (R00127, EC 2.7.4.3). Catalysed by adenylate kinase: B0A89_04010, B0A89_12520.
4) ADP <=> ATP. ATP + NDP <=> ADP + Nucleoside triphosphate (R00331, EC 2.7.4.6). Catalysed by nucleoside-diphosphate kinase: B0A89_07085.

[Guanine ribonucleotide degradation, GMP => Urate (module M00959, complete in this genome)]
1) GMP => Guanosine. GMP + H2O <=> Guanosine + Orthophosphate (R01227, EC 3.1.3.5). Catalysed by 5'/3'-nucleotidase: B0A89_03650; 5'-nucleotidase / UDP-sugar diphosphatase: B0A89_01440.
2) Guanosine <=> Guanine. Guanosine + Orthophosphate <=> Guanine + alpha-D-Ribose 1-phosphate (R02147, EC 2.4.2.1). Catalysed by purine-nucleoside/S-methyl-5'-thioadenosine phosphorylase / adenosine deaminase: B0A89_09970.
3) Guanine => Xanthine. Guanine + H2O <=> Xanthine + Ammonia (R01676, EC 3.5.4.3). Catalysed by guanine deaminase: B0A89_11490.
4) Xanthine => Urate. Reaction R02103 (B0A89_13570, B0A89_13575, B0A89_11505, B0A89_11500, B0A89_13580), as in step 7 of module M00958.

[Deoxyribonucleotide biosynthesis, ADP/GDP/CDP/UDP => dATP/dGTP/dCTP/dUTP (module M00053, partly present)]
1) ADP => dADP. dADP + Thioredoxin disulfide + H2O <=> Thioredoxin + ADP (R02017, EC 1.17.4.1). Catalysed by ribonucleoside-diphosphate reductase alpha chain: B0A89_00385, B0A89_12125.
2) dADP <=> dATP. ATP + dADP <=> ADP + dATP (R01137, EC 2.7.4.6). Catalysed by nucleoside-diphosphate kinase: B0A89_07085.
3) New starting compound: GDP => dGDP. dGDP + Thioredoxin disulfide + H2O <=> GDP + Thioredoxin (R02019, EC 1.17.4.1). Catalysed by ribonucleoside-diphosphate reductase alpha chain: B0A89_00385, B0A89_12125.
4) dGDP <=> dGTP. ATP + dGDP <=> ADP + dGTP (R01857, EC 2.7.4.6). Catalysed by nucleoside-diphosphate kinase: B0A89_07085.
5) New starting compound: CDP => dCDP. dCDP + Thioredoxin disulfide + H2O <=> Thioredoxin + CDP (R02024, EC 1.17.4.1). Catalysed by ribonucleoside-diphosphate reductase alpha chain: B0A89_00385, B0A89_12125.
6) dCDP <=> dCTP. ATP + dCDP <=> ADP + dCTP (R02326, EC 2.7.4.6). Catalysed by nucleoside-diphosphate kinase: B0A89_07085.
7) New starting compound: UDP <=> dUDP. dUDP + Thioredoxin disulfide + H2O <=> Thioredoxin + UDP (R02018, EC 1.17.4.1). Catalysed by ribonucleoside-diphosphate reductase alpha chain: B0A89_00385, B0A89_12125.
8) dUDP <=> dUTP. ATP + dUDP <=> ADP + dUTP (R02331, EC 2.7.4.6). Catalysed by nucleoside-diphosphate kinase: B0A89_07085.

[Pyrimidine deoxyribonucleotide biosynthesis, UDP => dTTP (module M00938, partly present)]
1) UDP <=> dUDP. Reaction R02018 (B0A89_00385, B0A89_12125), as in step 7 of module M00053.
2) dUDP <=> dUTP. Reaction R02331 (B0A89_07085), as in step 8 of module M00053.
3) dUTP => dUMP. dUTP + H2O <=> dUMP + Diphosphate (R02100, EC 3.6.1.23). Catalysed by dUTP diphosphatase: B0A89_08345.
4) dUMP => dTMP. 5,10-Methylenetetrahydrofolate + dUMP + NADPH + H+ <=> Tetrahydrofolate + dTMP + NADP+ (R06613, EC 2.1.1.148). Catalysed by thymidylate synthase (FAD): B0A89_08105.
5) dTMP => dTDP. ATP + dTMP <=> ADP + dTDP (R02094, EC 2.7.4.9). Catalysed by dTMP kinase: B0A89_00405.
6) dTDP <=> dTTP. ATP + dTDP <=> ADP + dTTP (R02093, EC 2.7.4.6). Catalysed by nucleoside-diphosphate kinase: B0A89_07085.

[Further reactions]
* AMP => Adenine. AMP + H2O <=> Adenine + D-Ribose 5-phosphate (R00182, EC 3.2.2.4). Catalysed by AMP nucleosidase: B0A89_04630.
* Adenine => Hypoxanthine. Adenine + H2O <=> Hypoxanthine + Ammonia (R01244, EC 3.5.4.2). Catalysed by adenine deaminase: B0A89_08745.
* dGTP => Deoxyguanosine. dGTP + H2O <=> Deoxyguanosine + Triphosphate (R01856, EC 3.1.5.1). Catalysed by dGTPase: B0A89_08590.
* dGMP => Deoxyguanosine. dGMP + H2O <=> Deoxyguanosine + Orthophosphate (R01968, EC 3.1.3.5, 3.1.3.89). Catalysed by 5'/3'-nucleotidase: B0A89_03650; 5'-nucleotidase: B0A89_06040; 5'-nucleotidase / UDP-sugar diphosphatase: B0A89_01440.
* Guanine => GMP. GMP + Diphosphate <=> Guanine + 5-Phospho-alpha-D-ribose 1-diphosphate (R01229, EC 2.4.2.22). Catalysed by xanthine phosphoribosyltransferase: B0A89_01100.
* dGMP <=> dGDP. ATP + dGMP <=> ADP + dGDP (R02090, EC 2.7.4.8). Catalysed by guanylate kinase: B0A89_00040.
* Uracil => UMP. UMP + Diphosphate <=> Uracil + 5-Phospho-alpha-D-ribose 1-diphosphate (R00966, EC 2.4.2.9). Catalysed by uracil phosphoribosyltransferase: B0A89_09920.
* UMP => Uridine. UMP + H2O <=> Uridine + Orthophosphate (R00963, EC 3.1.3.5). Catalysed by 5'/3'-nucleotidase: B0A89_03650; 5'-nucleotidase / UDP-sugar diphosphatase: B0A89_01440.
* CMP => Cytidine. CMP + H2O <=> Cytidine + Orthophosphate (R00511, EC 3.1.3.5). Catalysed by 5'/3'-nucleotidase: B0A89_03650; 5'-nucleotidase / UDP-sugar diphosphatase: B0A89_01440.
* CMP <=> CDP. ATP + CMP <=> ADP + CDP (R00512, EC 2.7.4.25). Catalysed by CMP/dCMP kinase: B0A89_13895.
* Cytidine => Uridine. Cytidine + H2O <=> Uridine + Ammonia (R01878, EC 3.5.4.5). Catalysed by cytidine deaminase: B0A89_09910.
* dUMP => dUDP. ATP + dUMP <=> ADP + dUDP (R02098, EC 2.7.4.9). Catalysed by dTMP kinase: B0A89_00405.
* dUMP => Deoxyuridine. dUMP + H2O <=> Deoxyuridine + Orthophosphate (R02102, EC 3.1.3.5, 3.1.3.89). Catalysed by 5'/3'-nucleotidase: B0A89_03650; 5'-nucleotidase: B0A89_06040; 5'-nucleotidase / UDP-sugar diphosphatase: B0A89_01440.
* Deoxyuridine => dUMP. ATP + Deoxyuridine <=> ADP + dUMP (R02099, EC 2.7.1.21). Catalysed by thymidine kinase: B0A89_00395.
* dCMP => Deoxycytidine. dCMP + H2O <=> Deoxycytidine + Orthophosphate (R01664, EC 3.1.3.5, 3.1.3.89). Catalysed by 5'/3'-nucleotidase: B0A89_03650; 5'-nucleotidase: B0A89_06040; 5'-nucleotidase / UDP-sugar diphosphatase: B0A89_01440.
* dCMP <=> dCDP. ATP + dCMP <=> ADP + dCDP (R01665, EC 2.7.4.25). Catalysed by CMP/dCMP kinase: B0A89_13895.
* Deoxycytidine => Deoxyuridine. Deoxycytidine + H2O <=> Deoxyuridine + Ammonia (R02485, EC 3.5.4.5). Catalysed by cytidine deaminase: B0A89_09910.
* dCTP => dUTP. dCTP + H2O <=> dUTP + Ammonia (R02325, EC 3.5.4.13). Catalysed by dCTP deaminase: B0A89_10290.
* dTMP => Thymidine. dTMP + H2O <=> Thymidine + Orthophosphate (R01569, EC 3.1.3.5, 3.1.3.89). Catalysed by 5'/3'-nucleotidase: B0A89_03650; 5'-nucleotidase: B0A89_06040; 5'-nucleotidase / UDP-sugar diphosphatase: B0A89_01440.
* Thymidine => dTMP. ATP + Thymidine <=> ADP + dTMP (R01567, EC 2.7.1.21). Catalysed by thymidine kinase: B0A89_00395.
* dTTP => dTMP. dTTP + H2O <=> dTMP + Diphosphate (R11323, EC 3.6.1.9, 3.6.1.-). Catalysed by nucleoside triphosphate diphosphatase: B0A89_10400; nucleoside triphosphate pyrophosphatase: B0A89_08790.
* Adenosine <=> Adenine. Adenosine + Orthophosphate <=> Adenine + alpha-D-Ribose 1-phosphate (R01561, EC 2.4.2.1). Catalysed by purine-nucleoside/S-methyl-5'-thioadenosine phosphorylase / adenosine deaminase: B0A89_09970.
* Xanthine => Xanthosine 5'-phosphate. Xanthosine 5'-phosphate + Diphosphate <=> Xanthine + 5-Phospho-alpha-D-ribose 1-diphosphate (R02142, EC 2.4.2.22). Catalysed by xanthine phosphoribosyltransferase: B0A89_01100.
* Xanthosine 5'-phosphate => Xanthosine. Xanthosine 5'-phosphate + H2O <=> Xanthosine + Orthophosphate (R02719, EC 3.1.3.5). Catalysed by 5'/3'-nucleotidase: B0A89_03650; 5'-nucleotidase / UDP-sugar diphosphatase: B0A89_01440.
* ATP => AMP. ATP + H2O <=> AMP + Diphosphate (R00087, EC 3.6.1.9). Catalysed by nucleoside triphosphate diphosphatase: B0A89_10400.
* GTP => GMP. GTP + H2O <=> GMP + Diphosphate (R00426, EC 3.6.1.9). Catalysed by nucleoside triphosphate diphosphatase: B0A89_10400.
* UTP => UMP. UTP + H2O <=> UMP + Diphosphate (R00662, EC 3.6.1.9, 3.6.1.-). Catalysed by nucleoside triphosphate diphosphatase: B0A89_10400; nucleoside triphosphate pyrophosphatase: B0A89_08790.
* CTP => CMP. CTP + H2O <=> CMP + Diphosphate (R00515, EC 3.6.1.9, 3.6.1.-). Catalysed by nucleoside triphosphate diphosphatase: B0A89_10400; nucleoside triphosphate pyrophosphatase: B0A89_08790.
* XTP => Xanthosine 5'-phosphate. XTP + H2O <=> Xanthosine 5'-phosphate + Diphosphate (R02720, EC 3.6.1.66). Catalysed by XTP/dITP diphosphohydrolase: B0A89_05705.
* dIDP <=> dITP. ATP + dIDP <=> ADP + dITP (R03530, EC 2.7.4.6). Catalysed by nucleoside-diphosphate kinase: B0A89_07085.
* dITP => 2'-Deoxyinosine 5'-phosphate. dITP + H2O <=> 2'-Deoxyinosine 5'-phosphate + Diphosphate (R03531, EC 3.6.1.66). Catalysed by XTP/dITP diphosphohydrolase: B0A89_05705.
* 2'-Deoxyinosine 5'-phosphate => Deoxyinosine. 2'-Deoxyinosine 5'-phosphate + H2O <=> Deoxyinosine + Orthophosphate (R12958, EC 3.1.3.5, 3.1.3.89). Catalysed by 5'/3'-nucleotidase: B0A89_03650; 5'-nucleotidase: B0A89_06040; 5'-nucleotidase / UDP-sugar diphosphatase: B0A89_01440.
* IDP <=> ITP. ATP + IDP <=> ADP + ITP (R00722, EC 2.7.4.6). Catalysed by nucleoside-diphosphate kinase: B0A89_07085.
* dAMP <=> dADP. ATP + dAMP <=> ADP + dADP (R01547, EC 2.7.4.3). Catalysed by adenylate kinase: B0A89_04010, B0A89_12520.
* dAMP => Deoxyadenosine. dAMP + H2O <=> Deoxyadenosine + Orthophosphate (R02088, EC 3.1.3.5, 3.1.3.89). Catalysed by 5'/3'-nucleotidase: B0A89_03650; 5'-nucleotidase: B0A89_06040; 5'-nucleotidase / UDP-sugar diphosphatase: B0A89_01440.
* Deoxyadenosine => Deoxyinosine. Deoxyadenosine + H2O <=> Deoxyinosine + Ammonia (R02556, EC 3.5.4.4). Catalysed by adenosine deaminase: B0A89_09915.

[Modules complete in this genome]
* Adenine ribonucleotide biosynthesis, IMP => ADP,ATP (M00049)
* Guanine ribonucleotide biosynthesis, IMP => GDP,GTP (M00050)
* Pyrimidine ribonucleotide biosynthesis, UMP => UDP/UTP,CDP/CTP (M00052)
* Guanine ribonucleotide degradation, GMP => Urate (M00959)
* Adenine ribonucleotide degradation, AMP => Urate (M00958)
